One subsystem of ecoli (jotech/gapseq), a genome-scale metabolic model of an organism or community that the file does not name: 11 reactions and 14 genes.

- H2O + 2 ATP + L-Glutamine + H2CO3 → Phosphate + 2 H+ + 2 ADP + L-Glutamate + Carbamoylphosphate in the cytosol. hydrogen-carbonate:L-glutamine amido-ligase (ADP-forming, carbamate-phosphorylating) (EC 6.3.5.5), encoded by NP_414573.1 and NP_414574.1. KEGG R00575; MetaNetX MNXR96485.
- L-Glutamate + Acetyl-CoA → H+ + CoA + N-Acetyl-L-glutamate in the cytosol. Acetyl-CoA:L-glutamate N-acetyltransferase (EC 2.3.1.1), encoded by NP_417295.1 or NP_418395.1. KEGG R00259; MetaNetX MNXR95259.
- ATP + N-Acetyl-L-glutamate ⇌ ADP + n-acetylglutamyl-phosphate in the cytosol. ATP:N-acetyl-L-glutamate 5-phosphotransferase (EC 2.7.2.8), encoded by NP_418394.3. KEGG R02649; MetaNetX MNXR95256.
- Phosphate + NADP + 2-Acetamido-5-oxopentanoate ⇌ H+ + NADPH + n-acetylglutamyl-phosphate in the cytosol. N-acetyl-L-glutamate-5-semialdehyde:NADP+ 5-oxidoreductase (phosphrylating) (EC 1.2.1.38), encoded by NP_418393.1. KEGG R03443; MetaNetX MNXR95530.
- 2-Oxoglutarate + N-Acetylornithine ⇌ L-Glutamate + 2-Acetamido-5-oxopentanoate in the cytosol. N2-Acetyl-L-ornithine:2-oxoglutarate aminotransferase (EC 2.6.1.11), encoded by NP_416262.1 or NP_417148.1 or NP_417544.5 or NP_417818.1. KEGG R02283; MetaNetX MNXR95388.
- Carbamoylphosphate + Ornithine → Phosphate + H+ + Citrulline in the cytosol. Carbamoyl-phosphate:L-ornithine carbamoyltransferase (EC 2.1.3.3), encoded by NP_414807.1 or NP_418675.1. KEGG R01398; MetaNetX MNXR102137.
- ATP + L-Aspartate + Citrulline → PPi + 2 H+ + AMP + L-Argininosuccinate in the cytosol. L-Citrulline:L-aspartate ligase (AMP-forming) (EC 6.3.4.5), encoded by NP_417640.1. MetaNetX MNXR95949.
- L-Argininosuccinate ⇌ Fumarate + L-Arginine in the cytosol. 2-(Nomega-L-arginino)succinate arginine-lyase (fumarate-forming) (EC 4.3.2.1), encoded by NP_418395.1. MetaNetX MNXR95948.
- H2O + N-Acetyl-L-citrulline ⇌ Acetate + Citrulline in the cytosol. N-acetyl-L-citrulline amidohydrolase (EC 3.5.1.16), encoded by NP_418392.1.
- H2O + N-Acetylornithine ⇌ Acetate + Ornithine in the cytosol. N2-Acetyl-L-ornithine amidohydrolase (EC 3.5.1.16), encoded by NP_418392.1. KEGG R00669; MetaNetX MNXR95377.
- NH3 + 2 ATP + H2CO3 → Phosphate + 2 H+ + 2 ADP + Carbamoylphosphate in the cytosol. rxn07456 (EC 6.3.5.5), encoded by NP_414573.1 and NP_414574.1. KEGG R07641; MetaNetX MNXR96486.

Genes: NP_417295.1, NP_418395.1, NP_414573.1, NP_414574.1, NP_418392.1, NP_414807.1, NP_418675.1, NP_417640.1, NP_416262.1, NP_417148.1, NP_417544.5, NP_417818.1, NP_418394.3, NP_418393.1

Subsystem: L-arginine biosynthesis I (via L-ornithine)